A KEGG organism pathway
Organism: Helicobacter pylori ELS37 (Prokaryotes > Bacteria > Campylobacterota > Helicobacter)
Projected from a reference pathway through KEGG orthologs, so not all of it need apply to this organism.

Reaction sequence 1:
Step 1: Pantothenate => D-4'-Phosphopantothenate. ATP + Pantothenate <=> ADP + D-4'-Phosphopantothenate (R03018, EC 2.7.1.33). Catalysed by type III pantothenate kinase: HPELS_02220.
Step 2: D-4'-Phosphopantothenate => (R)-4'-Phosphopantothenoyl-L-cysteine. CTP + D-4'-Phosphopantothenate + L-Cysteine <=> CMP + Diphosphate + (R)-4'-Phosphopantothenoyl-L-cysteine (R04231, EC 6.3.2.5). Catalysed by phosphopantothenoylcysteine decarboxylase / phosphopantothenate---cysteine ligase: HPELS_02310.
Step 3: (R)-4'-Phosphopantothenoyl-L-cysteine => Pantetheine 4'-phosphate. (R)-4'-Phosphopantothenoyl-L-cysteine <=> Pantetheine 4'-phosphate + CO2 (R03269, EC 4.1.1.36). Catalysed by phosphopantothenoylcysteine decarboxylase / phosphopantothenate---cysteine ligase: HPELS_02310.
Step 4: Pantetheine 4'-phosphate <=> Dephospho-CoA. ATP + Pantetheine 4'-phosphate <=> Diphosphate + Dephospho-CoA (R03035, EC 2.7.7.3). Catalysed by pantetheine-phosphate adenylyltransferase: coaD (HPELS_07600).
Step 5: Dephospho-CoA => CoA. ATP + Dephospho-CoA <=> ADP + CoA (R00130, EC 2.7.1.24). Catalysed by dephospho-CoA kinase: coaE (HPELS_02360).

Reaction sequence 2 (genes listed for only part of it):
Step 1: L-Valine <=> 3-Methyl-2-oxobutanoic acid. L-Valine + 2-Oxoglutarate <=> 3-Methyl-2-oxobutanoic acid + L-Glutamate (R01214, EC 2.6.1.42). Catalysed by branched-chain amino acid aminotransferase: HPELS_07565.
Step 2: 3-Methyl-2-oxobutanoic acid => 2-Dehydropantoate. 5,10-Methylenetetrahydrofolate + 3-Methyl-2-oxobutanoic acid + H2O <=> Tetrahydrofolate + 2-Dehydropantoate (R01226, EC 2.1.2.11). Catalysed by 3-methyl-2-oxobutanoate hydroxymethyltransferase: panB (HPELS_04805).
Step 3: 2-Dehydropantoate <=> (R)-Pantoate. Reaction R02472. No gene is listed for this step.
Step 4: New starting compound: L-Aspartate => beta-Alanine. L-Aspartate <=> beta-Alanine + CO2 (R00489, EC 4.1.1.11). Catalysed by aspartate 1-decarboxylase: HPELS_00160.
Step 5: (R)-Pantoate + beta-Alanine => Pantothenate. ATP + (R)-Pantoate + beta-Alanine <=> AMP + Diphosphate + Pantothenate (R02473, EC 6.3.2.1). Catalysed by pantoate--beta-alanine ligase: panC (HPELS_00035).

Further reactions:
* CoA + Apo-[acyl-carrier protein] => Acyl-carrier protein + Adenosine 3',5'-bisphosphate. CoA + Apo-[acyl-carrier protein] <=> Adenosine 3',5'-bisphosphate + Acyl-carrier protein (R01625, EC 2.7.8.7). Catalysed by holo-[acyl-carrier protein] synthase: acpS (HPELS_02475).
* (S)-2-Acetolactate => (R)-2,3-Dihydroxy-3-methylbutanoate. (R)-2,3-Dihydroxy-3-methylbutanoate + NADP+ <=> (S)-2-Acetolactate + NADPH + H+ (R04439, EC 1.1.1.86). Catalysed by ketol-acid reductoisomerase: HPELS_05095.
* Pantetheine => Pantetheine 4'-phosphate. ATP + Pantetheine <=> ADP + Pantetheine 4'-phosphate (R02971, EC 2.7.1.33). Catalysed by type III pantothenate kinase: HPELS_02220.
* N-((R)-Pantothenoyl)-L-cysteine => (R)-4'-Phosphopantothenoyl-L-cysteine. ATP + N-((R)-Pantothenoyl)-L-cysteine <=> ADP + (R)-4'-Phosphopantothenoyl-L-cysteine (R04391, EC 2.7.1.33). Catalysed by type III pantothenate kinase: HPELS_02220.

The pathway described above: Pantothenate and CoA biosynthesis - Helicobacter pylori ELS37
KEGG pathway hpe00770
Class: Metabolism > Metabolism of cofactors and vitamins

Modules complete in this genome:
* Coenzyme A biosynthesis, pantothenate => CoA (M00120)
